Gut microbiome atlas model msp_0108: Nitrotoluene degradation
Organism: Enterobacter hormaechei (metagenomic species pangenome msp_0108)
3 reactions.
The model file names no subsystems; reactions are grouped by the subsystem or pathway that their identifiers have in BiGG, VMH, KEGG or MetaCyc, so a group may be only a fragment of its pathway.

1. rxn07804, EC 1.-.-.-
   2 NADPH + 2 H+ + Trinitrotoluene → H2O + 2 NADP + 4-Hydroxylamino-2,6-dinitrotoluene  (cytosol)

2. rxn07807, EC 1.-.-.-
   2 NADH + 2 H+ + Trinitrotoluene → H2O + 2 NAD + 4-Hydroxylamino-2,6-dinitrotoluene  (cytosol)

3. rxn07832, EC 1.-.-.-
   2 NADH + 2 H+ + Trinitrotoluene ⇌ H2O + 2 NAD + 2-Hydroxylamino-4,6-dinitrotoluene  (cytosol)